Selenocompound metabolism in Faecalibacterium prausnitzii 7 (metagenomic species pangenome msp_0265)
Subsystem of Gut microbiome atlas model msp_0265, a genome-scale metabolic model of Faecalibacterium prausnitzii 7 (metagenomic species pangenome msp_0265). It holds 4 reactions.
The model file names no subsystems; reactions are grouped by the subsystem or pathway that their identifiers have in BiGG, VMH, KEGG or MetaCyc, so a group may be only a fragment of its pathway.

reaction | equation | compartment | EC | gene rule | PMID
rxn03263: Selenomethionine methanethiol-lyase (deaminating) | H2O + Selenomethionine <-> NH3 + 2-Oxobutyrate + Methaneselenol | cytosol | 4.4.1.11 | - | -
rxn03379: Selenocystathionine L-homocysteine-lyase (deaminating) | H2O + Selenocystathionine -> NH3 + Pyruvate + Selenohomocysteine | cytosol | 4.4.1.8 | - | -
rxn11571: Hydrogen selenide:NADP+ oxidoreductase | 3 NADPH + 3 H+ + Selenite -> 3 H2O + 3 NADP + Selenide | cytosol | 1.8.1.- | - | -
rxn02569: ATP:selenide, water phosphotransferase | H2O + ATP + Selenide <-> Phosphate + AMP + 2 H+ + Selenophosphate | cytosol | 2.7.9.3 | - | -